One subsystem of Gut microbiome atlas model msp_0021, a genome-scale metabolic model of Bacteroides xylanisolvens (metagenomic species pangenome msp_0021): 16 reactions.
The model file names no subsystems; reactions are grouped by the subsystem or pathway that their identifiers have in BiGG, VMH, KEGG or MetaCyc, so a group may be only a fragment of its pathway.

- ATP + PRPP -> PPi + Phosphoribosyl-ATP in the cytosol. 1-(5-Phospho-D-ribosyl)-ATP:pyrophosphate phosphoribosyl-transferase (EC 2.4.2.17), no gene assigned.
- H2O + Phosphoribosyl-ATP -> PPi + Phosphoribosyl-AMP in the cytosol. Phosphoribosyl-ATP pyrophosphohydrolase (EC 3.6.1.31), no gene assigned.
- H2O + Phosphoribosyl-AMP <-> phosphoribosylformiminoaicar-phosphate in the cytosol. 1-(5-phospho-D-ribosyl)-AMP 1,6-hydrolase (EC 3.5.4.19), no gene assigned.
- phosphoribosylformiminoaicar-phosphate <-> phosphoribulosylformimino-AICAR-phosphate in the cytosol. N-(5'-Phospho-D-ribosylformimino)-5-amino-1- (EC 5.3.1.16), no gene assigned.
- L-Glutamine + phosphoribulosylformimino-AICAR-phosphate -> L-Glutamate + H+ + D-erythro-imidazol-glycerol-phosphate + AICAR in the cytosol. Imidazole-glycerol-3-phosphate synthase (EC 2.4.2.-, 4.1.3.-, 4.3.2.10), no gene assigned.
- L-Glutamate + 5-Formiminotetrahydrofolate <-> Tetrahydrofolate + N-Formimino-L-glutamate in the cytosol. 5-Formiminotetrahydrofolate:L-glutamate N-formiminotransferase (EC 2.1.2.5), no gene assigned.
- 2-Oxoglutarate + L-histidinol-phosphate <-> L-Glutamate + imidazole acetol-phosphate in the cytosol. 5-Amino-2-oxopentanoate:2-oxoglutarate aminotransferase (EC 2.6.1.9), no gene assigned.
- D-erythro-imidazol-glycerol-phosphate -> H2O + imidazole acetol-phosphate in the cytosol. D-erythro-1-(Imidazol-4-yl)glycerol 3-phosphate hydro-lyase (EC 4.2.1.19), no gene assigned.
- H2O + 4-Imidazolone-5-propanoate -> N-Formimino-L-glutamate in the cytosol. 4-imidazolone-5-propanoate amidohydrolase (EC 3.5.2.7), no gene assigned.
- 4-Imidazolone-5-propanoate -> H2O + Urocanate in the cytosol. 4,5-Dihydro-4-oxo-5-imidazolepropanoate hydro-lyase (EC 4.2.1.49), no gene assigned.
- L-Histidine <-> NH3 + Urocanate in the cytosol. L-Histidine ammonia-lyase (EC 4.3.1.3), no gene assigned.
- H2O + L-histidinol-phosphate -> Phosphate + H+ + L-Histidinol in the cytosol. L-Histidinol-phosphate phosphohydrolase (EC 3.1.3.15), no gene assigned.
- H2O + NAD + Imidazole acetaldehyde -> NADH + 2 H+ + 4-Imidazoleacetate in the cytosol. Imidazole acetaldehyde:NAD+ oxidoreductase (EC 1.2.1.3), no gene assigned.
- ATP + beta-Alanine + L-Histidine -> PPi + AMP + Carnosine in the cytosol. L-Histidine:beta-alanine ligase (AMP-forming) (EC 6.3.2.11), no gene assigned.
- H2O + Carnosine <-> beta-Alanine + L-Histidine in the cytosol. Nalpha-(beta-alanyl)-L-histidine hydrolase (EC 3.4.13.3, 3.4.13.20), no gene assigned.
- ATP + beta-Alanine + 1-Methylhistidine -> PPi + AMP + Anserine in the cytosol. N(pai)-Methyl-L-histidine:beta-alanine ligase (AMP-forming) (EC 3.4.13.20, 6.3.2.11), no gene assigned.

Subsystem: Histidine metabolism